One subsystem of Cecum.out.p_ctg.gfa.seq.fa.len.circular.fa.152 (ParkinsonLab/ChickenGIT_modeling), a genome-scale metabolic model of an organism or community that the file does not name: 7 reactions and 1 gene.

reaction | equation | compartment | EC | gene rule | PMID
pyruvate:pyruvate acetaldehydetransferase (decarboxylating) | 2 Pyruvate + H+ → CO2 + ALCTT | cytosol | 2.2.1.6, 4.1.3.18 | Cecum_out_p_ctg_gfa_seq_fa_len_circular__1929868_1928237 | -
2-Acetolactate pyruvate-lyase (carboxylating) | ALCTT + TPP ⇌ Pyruvate + 2-Hydroxyethyl-ThPP | cytosol | 2.2.1.6, 4.1.3.18 | Cecum_out_p_ctg_gfa_seq_fa_len_circular__1929868_1928237 | -
pyruvate:thiamin diphosphate acetaldehydetransferase (decarboxylating) | Pyruvate + H+ + TPP → CO2 + 2-Hydroxyethyl-ThPP | cytosol | 2.2.1.6, 4.1.3.18 | Cecum_out_p_ctg_gfa_seq_fa_len_circular__1929868_1928237 | -
(S)-2-Aceto-2-hydroxybutanoate pyruvate-lyase (carboxylating) | 2-Hydroxyethyl-ThPP + 2-Oxobutyrate ⇌ TPP + 2-Aceto-2-hydroxybutanoate | cytosol | 2.2.1.6, 4.1.3.18 | Cecum_out_p_ctg_gfa_seq_fa_len_circular__1929868_1928237 | -
(S)-2-Acetolactate pyruvate-lyase (carboxylating) | TPP + (2S)-2-hydroxy-2-methyl-3-oxobutanoate ⇌ Pyruvate + 2-Hydroxyethyl-ThPP | cytosol | 2.2.1.6, 4.1.3.18 | Cecum_out_p_ctg_gfa_seq_fa_len_circular__1929868_1928237 | -
pyruvate:2-oxobutanoate acetaldehydetransferase (decarboxylating) | Pyruvate + H+ + 2-Oxobutyrate → CO2 + 2-Aceto-2-hydroxybutanoate | cytosol | 2.2.1.6, 4.1.3.18 | Cecum_out_p_ctg_gfa_seq_fa_len_circular__1929868_1928237 | -
pyruvate:pyruvate acetaldehydetransferase (decarboxylating) | 2 Pyruvate + H+ → CO2 + (2S)-2-hydroxy-2-methyl-3-oxobutanoate | cytosol | 2.2.1.6, 4.1.3.18 | Cecum_out_p_ctg_gfa_seq_fa_len_circular__1929868_1928237 | -

Subsystem: pyruvate fermentation to (S)-acetoin